Pathway: Metabolic pathways - Metallosphaera javensis (part 4 of 5)
KEGG pathway mjn01100
Organism: Metallosphaera javensis (Prokaryotes > Archaea > Thermoproteota > Metallosphaera)
Derived from the reference map by orthology, which does not show that the pathway is active here.

Further reactions
* 3-Oxodecanoyl-[acp] <=> (3R)-3-Hydroxydecanoyl-[acyl-carrier protein]. (3R)-3-Hydroxydecanoyl-[acyl-carrier protein] + NADP+ <=> 3-Oxodecanoyl-[acp] + NADPH (R04534, EC 1.1.1.100). Catalysed by 3-oxoacyl-[acyl-carrier protein] reductase: MjAS7_0374, MjAS7_1013, MjAS7_1876, MjAS7_2158, MjAS7_2231, MjAS7_2890.
* 3-Oxododecanoyl-[acp] <=> (3R)-3-Hydroxydodecanoyl-[acyl-carrier protein]. (3R)-3-Hydroxydodecanoyl-[acyl-carrier protein] + NADP+ <=> 3-Oxododecanoyl-[acp] + NADPH + H+ (R04964, EC 1.1.1.100). Catalysed by 3-oxoacyl-[acyl-carrier protein] reductase: MjAS7_0374, MjAS7_1013, MjAS7_1876, MjAS7_2158, MjAS7_2231, MjAS7_2890.
* 3-Oxotetradecanoyl-[acp] <=> (3R)-3-Hydroxytetradecanoyl-[acyl-carrier protein]. (3R)-3-Hydroxytetradecanoyl-[acyl-carrier protein] + NADP+ <=> 3-Oxotetradecanoyl-[acp] + NADPH + H+ (R04566, EC 1.1.1.100). Catalysed by 3-oxoacyl-[acyl-carrier protein] reductase: MjAS7_0374, MjAS7_1013, MjAS7_1876, MjAS7_2158, MjAS7_2231, MjAS7_2890.
* 3-Oxohexadecanoyl-[acp] <=> (3R)-3-Hydroxypalmitoyl-[acyl-carrier protein]. (3R)-3-Hydroxypalmitoyl-[acyl-carrier protein] + NADP+ <=> 3-Oxohexadecanoyl-[acp] + NADPH + H+ (R04543, EC 1.1.1.100). Catalysed by 3-oxoacyl-[acyl-carrier protein] reductase: MjAS7_0374, MjAS7_1013, MjAS7_1876, MjAS7_2158, MjAS7_2231, MjAS7_2890.
* L-erythro-3-Methylmalyl-CoA <=> 2-Methylfumaryl-CoA. L-erythro-3-Methylmalyl-CoA <=> 2-Methylfumaryl-CoA + H2O (R05076, EC 4.2.1.148). Catalysed by 2-methylfumaryl-CoA hydratase: MjAS7_2224.
* 3-Oxo-OPC8-CoA <=> OPC6-CoA. OPC6-CoA + Acetyl-CoA <=> CoA + 3-Oxo-OPC8-CoA (R07891, EC 2.3.1.16). Catalysed by acetyl-CoA acyltransferase: MjAS7_2344.
* 3-Oxo-OPC6-CoA <=> OPC4-CoA. OPC4-CoA + Acetyl-CoA <=> CoA + 3-Oxo-OPC6-CoA (R07895, EC 2.3.1.16). Catalysed by acetyl-CoA acyltransferase: MjAS7_2344.
* 3-Oxo-OPC4-CoA <=> (+)-7-Isojasmonic acid CoA. (+)-7-Isojasmonic acid CoA + Acetyl-CoA <=> CoA + 3-Oxo-OPC4-CoA (R07899, EC 2.3.1.16). Catalysed by acetyl-CoA acyltransferase: MjAS7_2344.
* Dolichyl phosphate <=> N-Acetyl-D-glucosaminyldiphosphodolichol. UDP-N-acetyl-alpha-D-glucosamine + Dolichyl phosphate <=> UMP + N-Acetyl-D-glucosaminyldiphosphodolichol (R05969, EC 2.7.8.15). Catalysed by UDP-N-acetylglucosamine--dolichyl-phosphate N-acetylglucosaminephosphotransferase: MjAS7_0445.
* (2S)-Ethylmalonyl-CoA <=> (2R)-Ethylmalonyl-CoA (R09979, EC 5.1.99.1). Catalysed by methylmalonyl-CoA/ethylmalonyl-CoA epimerase: MjAS7_1402.
* 2-Oxoglutarate <=> L-Glutamate. L-Glutamate + NADP+ + H2O <=> 2-Oxoglutarate + Ammonia + NADPH + H+ (R00248, EC 1.4.1.3). Catalysed by glutamate dehydrogenase (NAD(P)+): MjAS7_0377.
* D-Erythrose 4-phosphate + Glycerone phosphate <=> Sedoheptulose 1,7-bisphosphate. Sedoheptulose 1,7-bisphosphate <=> Glycerone phosphate + D-Erythrose 4-phosphate (R01829, EC 4.1.2.13). Catalysed by fructose-bisphosphate aldolase, class I: MjAS7_0847.
* 6-(Hydroxymethyl)-7,8-dihydropterin <=> 6-Hydroxymethyl-7,8-dihydropterin diphosphate. ATP + 6-(Hydroxymethyl)-7,8-dihydropterin <=> AMP + 6-Hydroxymethyl-7,8-dihydropterin diphosphate (R03503, EC 2.7.6.3). Catalysed by 2-amino-4-hydroxy-6-hydroxymethyldihydropteridine diphosphokinase: MjAS7_1386.
* 5'-Methylthioadenosine <=> S-Methyl-5-thio-D-ribose 1-phosphate. 5'-Methylthioadenosine + Orthophosphate <=> Adenine + S-Methyl-5-thio-D-ribose 1-phosphate (R01402, EC 2.4.2.28). Catalysed by 5'-methylthioadenosine phosphorylase: MjAS7_1455, MjAS7_2676.
* L-2-Aminoadipate <=> 2-Oxoadipate. L-2-Aminoadipate + 2-Oxoglutarate <=> 2-Oxoadipate + L-Glutamate (R01939, EC 2.6.1.39). Catalysed by 2-aminoadipate transaminase: MjAS7_0426, MjAS7_1716.
* alpha-D-Glucose 6-phosphate <=> beta-D-Glucose 6-phosphate (R02739, EC 5.3.1.9). Catalysed by glucose/mannose-6-phosphate isomerase: MjAS7_0037, MjAS7_0381.
* L-Glutamate <=> L-Glutamyl-tRNA(Glu). tRNA(Glu) + L-Glutamate + ATP <=> L-Glutamyl-tRNA(Glu) + Diphosphate + AMP (R05578, EC 6.1.1.17). Catalysed by glutamyl-tRNA synthetase: MjAS7_0437.
* 2-Phosphoglycolate <=> Glycolate. 2-Phosphoglycolate + H2O <=> Glycolate + Orthophosphate (R01334, EC 3.1.3.18). Catalysed by phosphoglycolate phosphatase: MjAS7_0436.
* Glycolate + Oxygen <=> Glyoxylate + Hydrogen peroxide (R00475, EC 1.1.3.15). Catalysed by glycolate dehydrogenase FAD-linked subunit: MjAS7_1142, MjAS7_1308.
* Glyoxylate + L-Glutamate <=> 2-Oxoglutarate + Glycine. Glycine + 2-Oxoglutarate <=> Glyoxylate + L-Glutamate (R00372, EC 2.6.1.-). Catalysed by 2-aminoadipate transaminase: MjAS7_0426, MjAS7_1716.
* Glyoxylate <=> Glycine. L-Alanine + Glyoxylate <=> Pyruvate + Glycine (R00369, EC 2.6.1.-). Catalysed by 2-aminoadipate transaminase: MjAS7_0426, MjAS7_1716.
* 3-Ketoglutaryl-[acp] methyl ester <=> 3-Hydroxyglutaryl-[acp] methyl ester. 3-Ketoglutaryl-[acp] methyl ester + NADPH + H+ <=> 3-Hydroxyglutaryl-[acp] methyl ester + NADP+ (R10116, EC 1.1.1.100). Catalysed by 3-oxoacyl-[acyl-carrier protein] reductase: MjAS7_0374, MjAS7_1013, MjAS7_1876, MjAS7_2158, MjAS7_2231, MjAS7_2890.
* 3-Ketopimeloyl-[acp] methyl ester <=> 3-Hydroxypimeloyl-[acp] methyl ester. 3-Ketopimeloyl-[acp] methyl ester + NADPH + H+ <=> 3-Hydroxypimeloyl-[acp] methyl ester + NADP+ (R10120, EC 1.1.1.100). Catalysed by 3-oxoacyl-[acyl-carrier protein] reductase: MjAS7_0374, MjAS7_1013, MjAS7_1876, MjAS7_2158, MjAS7_2231, MjAS7_2890.
* D-Ribulose 1-phosphate <=> Glycerone phosphate. D-Ribulose 1-phosphate <=> Glycerone phosphate + Glycolaldehyde (R12696, EC 4.1.2.17). Catalysed by L-fuculose-phosphate aldolase: MjAS7_1765.
* 1,4-Dihydroxy-2-naphthoate + all-trans-Polyprenyl diphosphate <=> Demethylmenaquinol. all-trans-Polyprenyl diphosphate + 1,4-Dihydroxy-2-naphthoate <=> Demethylmenaquinol + Diphosphate + CO2 (R10757, EC 2.5.1.74). Catalysed by 1,4-dihydroxy-2-naphthoate polyprenyltransferase: MjAS7_1931.
* Demethylmenaquinol <=> Menaquinol. Demethylmenaquinol + S-Adenosyl-L-methionine <=> Menaquinol + S-Adenosyl-L-homocysteine (R09736, EC 2.1.1.163). Catalysed by demethylmenaquinone methyltransferase / 2-methoxy-6-polyprenyl-1,4-benzoquinol methylase: MjAS7_2263.
* 4-Hydroxybenzoate + all-trans-Polyprenyl diphosphate <=> 4-Hydroxy-3-polyprenylbenzoate. all-trans-Polyprenyl diphosphate + 4-Hydroxybenzoate <=> 4-Hydroxy-3-polyprenylbenzoate + Diphosphate (R05000, EC 2.5.1.39). Catalysed by 4-hydroxybenzoate polyprenyltransferase: MjAS7_0400.
* 4-Hydroxy-3-polyprenylbenzoate <=> 2-Polyprenylphenol. 2-Polyprenylphenol + CO2 <=> 4-Hydroxy-3-polyprenylbenzoate (R04985, EC 4.1.1.98). Catalysed by 4-hydroxy-3-polyprenylbenzoate decarboxylase: MjAS7_2822; flavin prenyltransferase: MjAS7_0512.
* 2-Methoxy-6-all-trans-polyprenyl-1,4-benzoquinol <=> 5-Methoxy-2-methyl-3-(all-trans-polyprenyl)benzene-1,4-diol. S-Adenosyl-L-methionine + 2-Methoxy-6-all-trans-polyprenyl-1,4-benzoquinol <=> S-Adenosyl-L-homocysteine + 5-Methoxy-2-methyl-3-(all-trans-polyprenyl)benzene-1,4-diol (R09737, EC 2.1.1.201). Catalysed by demethylmenaquinone methyltransferase / 2-methoxy-6-polyprenyl-1,4-benzoquinol methylase: MjAS7_2263.
* L-Aspartate 4-semialdehyde <=> (2S,4S)-4-Hydroxy-2,3,4,5-tetrahydrodipicolinate. L-Aspartate 4-semialdehyde + Pyruvate <=> (2S,4S)-4-Hydroxy-2,3,4,5-tetrahydrodipicolinate + H2O (R10147, EC 4.3.3.7). Catalysed by 4-hydroxy-tetrahydrodipicolinate synthase: MjAS7_0365.
* Xylitol <=> D-Xylulose. Xylitol + NAD+ <=> D-Xylulose + NADH + H+ (R01896, EC 1.1.1.14). Catalysed by L-iditol 2-dehydrogenase: MjAS7_0782.
* N-Succinyl-LL-2,6-diaminoheptanedioate <=> LL-2,6-Diaminoheptanedioate. N-Succinyl-LL-2,6-diaminoheptanedioate + H2O <=> Succinate + LL-2,6-Diaminoheptanedioate (R02734, EC 3.5.1.18). Catalysed by succinyl-diaminopimelate desuccinylase: MjAS7_0041.
* trans-Cinnamate <=> cis-3-(3-Carboxyethenyl)-3,5-cyclohexadiene-1,2-diol. trans-Cinnamate + Oxygen + NADH + H+ <=> cis-3-(3-Carboxyethenyl)-3,5-cyclohexadiene-1,2-diol + NAD+ (R06783, EC 1.14.12.19). Catalysed by 3-phenylpropionate/trans-cinnamate dioxygenase ferredoxin reductase component: MjAS7_1226; 3-phenylpropionate/trans-cinnamate dioxygenase subunit alpha: MjAS7_2151.
* Phenylacetic acid <=> Phenylacetyl-CoA. ATP + Phenylacetic acid + CoA <=> AMP + Diphosphate + Phenylacetyl-CoA (R02539, EC 6.2.1.30). Catalysed by phenylacetate-CoA ligase: MjAS7_1068.
* 5-Carboxy-2-pentenoyl-CoA <=> (3S)-3-Hydroxyadipyl-CoA. 5-Carboxy-2-pentenoyl-CoA + H2O <=> (3S)-3-Hydroxyadipyl-CoA (R06942, EC 4.2.1.17). Catalysed by enoyl-CoA hydratase: MjAS7_1064.
* (3S)-3-Hydroxyadipyl-CoA <=> 3-Oxoadipyl-CoA. (3S)-3-Hydroxyadipyl-CoA + NAD+ <=> 3-Oxoadipyl-CoA + NADH + H+ (R06941, EC 1.1.1.157). Catalysed by 3-hydroxybutyryl-CoA dehydrogenase: MjAS7_1069.
* 3-Oxoadipyl-CoA <=> Succinyl-CoA. Succinyl-CoA + Acetyl-CoA <=> CoA + 3-Oxoadipyl-CoA (R00829, EC 2.3.1.16). Catalysed by acetyl-CoA acyltransferase: MjAS7_2344.
* Nicotinate D-ribonucleotide <=> Deamino-NAD+. ATP + Nicotinate D-ribonucleotide <=> Diphosphate + Deamino-NAD+ (R03005, EC 2.7.7.1). Catalysed by nicotinamide-nucleotide adenylyltransferase: MjAS7_0591.
* Deamino-NAD+ <=> NAD+. ATP + Deamino-NAD+ + Ammonia <=> AMP + Diphosphate + NAD+ (R00189, EC 6.3.1.5). Catalysed by NAD+ synthase: MjAS7_1482.
* 3-Methylbutanoyl-CoA <=> 3-Methylcrotonyl-CoA. 3-Methylbutanoyl-CoA + FAD <=> 3-Methylcrotonyl-CoA + FADH2 (R04095, EC 1.3.8.7). Catalysed by acyl-CoA dehydrogenase: MjAS7_0897, MjAS7_2226.
* 3-Methylglutaconyl-CoA <=> (S)-3-Hydroxy-3-methylglutaryl-CoA. (S)-3-Hydroxy-3-methylglutaryl-CoA <=> 3-Methylglutaconyl-CoA + H2O (R02085, EC 4.2.1.18). Catalysed by methylglutaconyl-CoA hydratase: MjAS7_1323.
* Oxaloacetate <=> L-Aspartate. L-Aspartate + 2-Oxoglutarate <=> Oxaloacetate + L-Glutamate (R00355, EC 2.6.1.1). Catalysed by aspartate aminotransferase: MjAS7_2809.
* Coenzyme M 7-mercaptoheptanoylthreonine-phosphate heterodisulfide <=> Coenzyme B + Coenzyme M. Coenzyme B + Coenzyme M + 2 Oxidized ferredoxin <=> Coenzyme M 7-mercaptoheptanoylthreonine-phosphate heterodisulfide + 2 Reduced ferredoxin + 2 H+ (R11931, EC 1.8.7.3). Catalysed by heterodisulfide reductase subunit A2: MjAS7_2643; heterodisulfide reductase subunit B2: MjAS7_2640, MjAS7_2644; heterodisulfide reductase subunit C2: MjAS7_2641, MjAS7_2645.
* Coenzyme M 7-mercaptoheptanoylthreonine-phosphate heterodisulfide <=> Coenzyme B + Coenzyme M. Coenzyme B + Coenzyme M + 2 Coenzyme F420 + 2 Reduced ferredoxin + 2 H+ <=> Coenzyme M 7-mercaptoheptanoylthreonine-phosphate heterodisulfide + 2 Reduced coenzyme F420 + 2 Oxidized ferredoxin (R11928, EC 1.8.98.4). Catalysed by heterodisulfide reductase subunit A2: MjAS7_2643; heterodisulfide reductase subunit B2: MjAS7_2640, MjAS7_2644; heterodisulfide reductase subunit C2: MjAS7_2641, MjAS7_2645.
* Coenzyme M 7-mercaptoheptanoylthreonine-phosphate heterodisulfide <=> Coenzyme B + Coenzyme M. Coenzyme B + Coenzyme M + 2 Reduced ferredoxin + 2 H+ <=> Coenzyme M 7-mercaptoheptanoylthreonine-phosphate heterodisulfide + 2 Oxidized ferredoxin + 2 Hydrogen (R11943, EC 1.8.98.5). Catalysed by heterodisulfide reductase subunit A2: MjAS7_2643; heterodisulfide reductase subunit B2: MjAS7_2640, MjAS7_2644; heterodisulfide reductase subunit C2: MjAS7_2641, MjAS7_2645.
* Coenzyme M 7-mercaptoheptanoylthreonine-phosphate heterodisulfide <=> Coenzyme B + Coenzyme M. Coenzyme B + Coenzyme M + 2 Reduced ferredoxin + 2 CO2 + 2 H+ <=> Coenzyme M 7-mercaptoheptanoylthreonine-phosphate heterodisulfide + 2 Oxidized ferredoxin + 2 Formate (R11944, EC 1.8.98.6). Catalysed by heterodisulfide reductase subunit A2: MjAS7_2643; heterodisulfide reductase subunit B2: MjAS7_2640, MjAS7_2644; heterodisulfide reductase subunit C2: MjAS7_2641, MjAS7_2645.
* Indoleglycerol phosphate <=> Indole. Indoleglycerol phosphate <=> Indole + D-Glyceraldehyde 3-phosphate (R02340, EC 4.2.1.20). Catalysed by tryptophan synthase alpha chain: MjAS7_2815; tryptophan synthase beta chain: MjAS7_2816.
* Acetate <=> Acetyl-CoA. ATP + Acetate + CoA <=> AMP + Diphosphate + Acetyl-CoA (R00235, EC 6.2.1.1). Catalysed by acetyl-CoA synthetase: MjAS7_0887, MjAS7_2346, MjAS7_2413.
* 2,5-Dihydroxypyridine <=> N-Formylmaleamic acid. 2,5-Dihydroxypyridine + Oxygen <=> N-Formylmaleamic acid (R09125, EC 1.13.11.9). Catalysed by 2,5-dihydroxypyridine 5,6-dioxygenase: MjAS7_2157.
* Maleic acid <=> Fumarate (R01087, EC 5.2.1.1). Catalysed by maleate isomerase: MjAS7_2329.
* L-Threonine <=> 2-Oxobutanoate. L-Threonine <=> 2-Oxobutanoate + Ammonia (R00996, EC 4.3.1.19). Catalysed by threonine dehydratase: MjAS7_0598.
* Ammonia <=> L-Glutamine. ATP + L-Glutamate + Ammonia <=> ADP + Orthophosphate + L-Glutamine (R00253, EC 6.3.1.2). Catalysed by glutamine synthetase: MjAS7_1362, MjAS7_2723.
* (2R)-3-Sulfolactate <=> 3-Sulfopyruvate. (2R)-3-Sulfolactate + NAD+ <=> 3-Sulfopyruvate + NADH + H+ (R07136, EC 1.1.1.37). Catalysed by malate dehydrogenase: MjAS7_1171.
* Propanoyl-CoA <=> Propenoyl-CoA. Electron-transferring flavoprotein + Propanoyl-CoA <=> Reduced electron-transferring flavoprotein + Propenoyl-CoA (R04432, EC 1.3.8.1). Catalysed by butyryl-CoA dehydrogenase: MjAS7_0390.
* 3-Oxopropanoate <=> Acetyl-CoA. 3-Oxopropanoate + CoA + NAD+ <=> Acetyl-CoA + CO2 + NADH + H+ (R00705, EC 1.2.1.18, 1.2.1.27). Catalysed by malonate-semialdehyde dehydrogenase (acetylating) / methylmalonate-semialdehyde dehydrogenase: MjAS7_2191.
* 3-Oxopropanoate <=> Acetyl-CoA. 3-Oxopropanoate + CoA + NADP+ <=> Acetyl-CoA + CO2 + NADPH + H+ (R00706, EC 1.2.1.18). Catalysed by malonate-semialdehyde dehydrogenase (acetylating) / methylmalonate-semialdehyde dehydrogenase: MjAS7_2191.
* L-Serine <=> Pyruvate. L-Serine <=> Pyruvate + Ammonia (R00220, EC 4.3.1.19). Catalysed by threonine dehydratase: MjAS7_0598.
* 1D-myo-Inositol 3-phosphate <=> myo-Inositol. 1D-myo-Inositol 3-phosphate + H2O <=> myo-Inositol + Orthophosphate (R01187, EC 3.1.3.25). Catalysed by myo-inositol-1(or 4)-monophosphatase: MjAS7_1395.
* (S)-1-Pyrroline-5-carboxylate <=> L-Proline. L-Proline + NADP+ <=> (S)-1-Pyrroline-5-carboxylate + NADPH + H+ (R01251, EC 1.5.1.2). Catalysed by pyrroline-5-carboxylate reductase: MjAS7_1832.
* Sulfate <=> Adenylyl sulfate. ATP + Sulfate <=> Diphosphate + Adenylyl sulfate (R00529, EC 2.7.7.4). Catalysed by sulfate adenylyltransferase: MjAS7_1804.
* 3'-Phosphoadenylyl sulfate <=> Sulfite. Thioredoxin + 3'-Phosphoadenylyl sulfate <=> Thioredoxin disulfide + Sulfite + Adenosine 3',5'-bisphosphate (R02021, EC 1.8.4.8). Catalysed by phosphoadenosine phosphosulfate reductase: MjAS7_1803.
* Sulfite <=> Hydrogen sulfide. Hydrogen sulfide + 3 NADP+ + 3 H2O <=> Sulfite + 3 NADPH + 3 H+ (R00858, EC 1.8.1.2). Catalysed by sulfite reductase (NADPH) hemoprotein beta-component: MjAS7_1802.
* (S)-1-Pyrroline-5-carboxylate <=> L-Proline. L-Proline + NAD+ <=> (S)-1-Pyrroline-5-carboxylate + NADH + H+ (R01248, EC 1.5.1.2). Catalysed by pyrroline-5-carboxylate reductase: MjAS7_1832.
* alpha-Carotene <=> Zeinoxanthin. alpha-Carotene + 2 Reduced ferredoxin + H+ + Oxygen <=> Zeinoxanthin + 2 Oxidized ferredoxin + H2O (R07530, EC 1.14.15.24). Catalysed by beta-carotene 3-hydroxylase: MjAS7_2116.
* Canthaxanthin <=> Phoenicoxanthin. Canthaxanthin + 2 Reduced ferredoxin + H+ + Oxygen <=> Phoenicoxanthin + 2 Oxidized ferredoxin + H2O (R07568, EC 1.14.15.24). Catalysed by beta-carotene 3-hydroxylase: MjAS7_2116.
* Phoenicoxanthin <=> Astaxanthin. Phoenicoxanthin + 2 Reduced ferredoxin + H+ + Oxygen <=> Astaxanthin + 2 Oxidized ferredoxin + H2O (R07572, EC 1.14.15.24). Catalysed by beta-carotene 3-hydroxylase: MjAS7_2116.
* 3-Phospho-D-glycerate <=> 3-Phosphonooxypyruvate. 3-Phospho-D-glycerate + NAD+ <=> 3-Phosphonooxypyruvate + NADH + H+ (R01513, EC 1.1.1.95). Catalysed by D-3-phosphoglycerate dehydrogenase / 2-oxoglutarate reductase: MjAS7_2800.
* 4-Aminobutanoate <=> Succinate semialdehyde. 4-Aminobutanoate + 2-Oxoglutarate <=> Succinate semialdehyde + L-Glutamate (R01648, EC 2.6.1.19). Catalysed by 4-aminobutyrate aminotransferase: MjAS7_0898.
* alpha-D-Glucose 6-phosphate <=> D-Glucose 1-phosphate. D-Glucose 1-phosphate <=> alpha-D-Glucose 6-phosphate (R00959, EC 5.4.2.2). Catalysed by phosphomannomutase / phosphoglucomutase: MjAS7_0809.
* L-Arogenate <=> L-Phenylalanine. L-Arogenate <=> L-Phenylalanine + H2O + CO2 (R00691, EC 4.2.1.51). Catalysed by prephenate dehydratase: MjAS7_0599.
* L-Glutamate 5-semialdehyde <=> L-Glutamate. L-Glutamate 5-semialdehyde + NADP+ + H2O <=> L-Glutamate + NADPH + H+ (R13148, EC 1.2.1.88). Catalysed by 1-pyrroline-5-carboxylate dehydrogenase: MjAS7_1039.
* UDP-glucose <=> UDP-6-sulfoquinovose. UDP-glucose + Sulfite <=> UDP-6-sulfoquinovose + H2O (R05775, EC 3.13.1.1). Catalysed by UDP-sulfoquinovose synthase: MjAS7_0855.
* N-Acetyl-D-glucosamine <=> N-Acetyl-D-glucosamine 6-phosphate. ATP + N-Acetyl-D-glucosamine <=> ADP + N-Acetyl-D-glucosamine 6-phosphate (R01201, EC 2.7.1.59). Catalysed by N-acetylglucosamine kinase: MjAS7_0038.
* D-Glucose 1-phosphate <=> D-Glucose 6-phosphate (R08639, EC 5.4.2.2). Catalysed by phosphomannomutase / phosphoglucomutase: MjAS7_0809.
* Hexadecanoic acid <=> Palmitoyl-CoA. ATP + Hexadecanoic acid + CoA <=> AMP + Palmitoyl-CoA + Diphosphate (R01280, EC 6.2.1.3). Catalysed by long-chain-fatty-acid---CoA ligase: MjAS7_1886, MjAS7_2726.
* Ubiquinone + NADH + H+ => Ubiquinol + NAD+. Ubiquinone + NADH + H+ + 4 H+ <=> Ubiquinol + NAD+ + 4 H+ (R11945, EC 7.1.1.2). Catalysed by NADH-quinone oxidoreductase subunit A: MjAS7_0193; NADH-quinone oxidoreductase subunit B: MjAS7_0313; NADH-quinone oxidoreductase subunit C: MjAS7_0194; NADH-quinone oxidoreductase subunit D: MjAS7_0195; NADH-quinone oxidoreductase subunit H: MjAS7_0196; NADH-quinone oxidoreductase subunit I: MjAS7_0197; NADH-quinone oxidoreductase subunit J: MjAS7_0198; NADH-quinone oxidoreductase subunit K: MjAS7_0199; NADH-quinone oxidoreductase subunit N: MjAS7_0201; NADH-quinone oxidoreductase subunit L/M: MjAS7_0200.
* D-Ribose 5-phosphate <=> 5-Phospho-alpha-D-ribose 1-diphosphate. ATP + D-Ribose 5-phosphate <=> AMP + 5-Phospho-alpha-D-ribose 1-diphosphate (R01049, EC 2.7.6.1). Catalysed by ribose-phosphate pyrophosphokinase: MjAS7_2942.
* (Glc)3 (GlcNAc)2 (Man)9 (PP-Dol)1 + Protein asparagine <=> Dolichyl diphosphate + (Glc)3 (GlcNAc)2 (Man)9 (Asn)1. Protein asparagine + G00008 <=> Dolichyl diphosphate + G00009 (R05976, EC 2.4.99.18). Catalysed by dolichyl-diphosphooligosaccharide---protein glycosyltransferase: MjAS7_2967.
* ADP + Orthophosphate <=> ATP + H2O. ATP + H2O <=> ADP + Orthophosphate (R00086, EC 3.6.1.15). Catalysed by nucleoside-triphosphatase: MjAS7_1488.
* D-Ribose 5-phosphate + D-Glyceraldehyde 3-phosphate + L-Glutamine <=> Pyridoxal phosphate. D-Ribose 5-phosphate + D-Glyceraldehyde 3-phosphate + L-Glutamine <=> Pyridoxal phosphate + L-Glutamate + 3 H2O + Orthophosphate (R10089, EC 4.3.3.6). Catalysed by pyridoxal 5'-phosphate synthase pdxS subunit: MjAS7_0223; pyridoxal 5'-phosphate synthase pdxT subunit: MjAS7_0224.
* 2-Oxoadipate <=> Glutaryl-CoA. 2-Oxoadipate + CoA + NAD+ <=> Glutaryl-CoA + CO2 + NADH + H+ (R01933, EC 1.2.1.-). Catalysed by dihydrolipoyl dehydrogenase: MjAS7_0271, MjAS7_0310, MjAS7_2082, MjAS7_2649.
* 3-Oxostearoyl-[acp] <=> (3R)-3-Hydroxyoctadecanoyl-[acyl-carrier protein]. 3-Oxostearoyl-[acp] + NADPH + H+ <=> (3R)-3-Hydroxyoctadecanoyl-[acyl-carrier protein] + NADP+ (R07763, EC 1.1.1.100). Catalysed by 3-oxoacyl-[acyl-carrier protein] reductase: MjAS7_0374, MjAS7_1013, MjAS7_1876, MjAS7_2158, MjAS7_2231, MjAS7_2890.
* Octanoic acid <=> [Lipoyl-carrier protein E2]-N6-octanoyl-L-lysine. ATP + Octanoic acid + Lipoyl-carrier protein E2 <=> [Lipoyl-carrier protein E2]-N6-octanoyl-L-lysine + AMP + Diphosphate (R12429, EC 6.3.1.20). Catalysed by lipoate---protein ligase: MjAS7_2574, MjAS7_2603, MjAS7_2658.
* Retinol <=> Retinal. Retinol + NAD+ <=> Retinal + NADH + H+ (R02124, EC 1.1.1.1). Catalysed by alcohol dehydrogenase, propanol-preferring: MjAS7_2283.
* Links beta-Carotene and Zeaxanthin. beta-Carotene + 4 Reduced ferredoxin + 2 H+ + 2 Oxygen <=> Zeaxanthin + 4 Oxidized ferredoxin + 2 H2O (R09747, EC 1.14.15.24). Catalysed by beta-carotene 3-hydroxylase: MjAS7_2116.
* Acetoacetyl-CoA <=> (S)-3-Hydroxybutanoyl-CoA. (S)-3-Hydroxybutanoyl-CoA + NADP+ <=> Acetoacetyl-CoA + NADPH + H+ (R01976, EC 1.1.1.157). Catalysed by 3-hydroxybutyryl-CoA dehydrogenase: MjAS7_1069.
* 3-Oxopropanoate <=> beta-Alanine. beta-Alanine + 2-Oxoglutarate <=> 3-Oxopropanoate + L-Glutamate (R00908, EC 2.6.1.19). Catalysed by 4-aminobutyrate aminotransferase: MjAS7_0898.
* Propanoyl-CoA <=> 2-Methylacetoacetyl-CoA. Propanoyl-CoA + Acetyl-CoA <=> CoA + 2-Methylacetoacetyl-CoA (R00927, EC 2.3.1.16). Catalysed by acetyl-CoA acyltransferase: MjAS7_2344.
* 2-Chloro-3-oxoadipate <=> 2,5-Dichloro-4-oxohex-2-enedioate. 2,5-Dichloro-4-oxohex-2-enedioate + 2 NADH + 2 H+ <=> 2-Chloro-3-oxoadipate + Hydrochloric acid + 2 NAD+ (R06848, EC 1.3.1.32). Catalysed by maleylacetate reductase: MjAS7_2129.
* 2,5-Dichloro-4-oxohex-2-enedioate <=> 2,5-Dichloro-carboxymethylenebut-2-en-4-olide. 2,5-Dichloro-carboxymethylenebut-2-en-4-olide + H2O <=> 2,5-Dichloro-4-oxohex-2-enedioate (R06835, EC 3.1.1.45). Catalysed by carboxymethylenebutenolidase: MjAS7_2336.
* L-Glutamate <=> L-Glutamine. L-Glutamine + H2O <=> L-Glutamate + Ammonia (R00256, EC 3.5.1.2, 6.3.5.5). Catalysed by carbamoyl-phosphate synthase large subunit: MjAS7_0290; carbamoyl-phosphate synthase small subunit: MjAS7_0289; phosphoribosylformylglycinamidine synthase subunit PurQ / glutaminase: MjAS7_0279.
* L-Glutamate <=> (S)-1-Pyrroline-5-carboxylate. (S)-1-Pyrroline-5-carboxylate + NAD+ + 2 H2O <=> L-Glutamate + NADH + H+ (R00707, EC 1.2.1.88). Catalysed by 1-pyrroline-5-carboxylate dehydrogenase: MjAS7_1039.
* 2-Oxoglutarate <=> L-Glutamate. L-Glutamate + NAD+ + H2O <=> 2-Oxoglutarate + Ammonia + NADH + H+ (R00243, EC 1.4.1.3). Catalysed by glutamate dehydrogenase (NAD(P)+): MjAS7_0377.
* (4R)-4-Hydroxy-2-oxoglutarate <=> L-erythro-4-Hydroxyglutamate. L-erythro-4-Hydroxyglutamate + 2-Oxoglutarate <=> (4R)-4-Hydroxy-2-oxoglutarate + L-Glutamate (R05052, EC 2.6.1.1). Catalysed by aspartate aminotransferase: MjAS7_2809.
* L-erythro-4-Hydroxyglutamate <=> L-1-Pyrroline-3-hydroxy-5-carboxylate. L-1-Pyrroline-3-hydroxy-5-carboxylate + NAD+ + 2 H2O <=> L-erythro-4-Hydroxyglutamate + NADH + H+ (R04444, EC 1.2.1.88). Catalysed by 1-pyrroline-5-carboxylate dehydrogenase: MjAS7_1039.
* L-erythro-4-Hydroxyglutamate <=> L-1-Pyrroline-3-hydroxy-5-carboxylate. L-1-Pyrroline-3-hydroxy-5-carboxylate + NADP+ + 2 H2O <=> L-erythro-4-Hydroxyglutamate + NADPH + H+ (R04445, EC 1.2.1.88). Catalysed by 1-pyrroline-5-carboxylate dehydrogenase: MjAS7_1039.
* L-erythro-4-Hydroxyglutamate <=> L-4-Hydroxyglutamate semialdehyde. L-erythro-4-Hydroxyglutamate + NADH + H+ <=> L-4-Hydroxyglutamate semialdehyde + NAD+ + H2O (R05051, EC 1.2.1.88). Catalysed by 1-pyrroline-5-carboxylate dehydrogenase: MjAS7_1039.
* Glyoxylate <=> Glycolate. Glycolate + Acceptor <=> Glyoxylate + Reduced acceptor (R00476, EC 1.1.99.14). Catalysed by glycolate dehydrogenase FAD-linked subunit: MjAS7_1142, MjAS7_1308.
* Acetate <=> Acetyl-CoA. ATP + Acetate + CoA <=> ADP + Acetyl-CoA + Orthophosphate (R00229, EC 6.2.1.13). Catalysed by acetate---CoA ligase (ADP-forming): MjAS7_2465.
* Acetate <=> Acetyl adenylate. ATP + Acetate <=> Diphosphate + Acetyl adenylate (R00316, EC 6.2.1.1). Catalysed by acetyl-CoA synthetase: MjAS7_0887, MjAS7_2346, MjAS7_2413.
* Acetyl adenylate <=> Acetyl-CoA. Acetyl adenylate + CoA <=> AMP + Acetyl-CoA (R00236, EC 6.2.1.1). Catalysed by acetyl-CoA synthetase: MjAS7_0887, MjAS7_2346, MjAS7_2413.
* Acetyl phosphate <=> Acetate. Acetyl phosphate + H2O <=> Acetate + Orthophosphate (R00317, EC 3.6.1.7). Catalysed by acylphosphatase: MjAS7_2817.
* L-Cysteate <=> 3-Sulfopyruvate. L-Cysteate + 2-Oxoglutarate <=> 3-Sulfopyruvate + L-Glutamate (R02433, EC 2.6.1.1). Catalysed by aspartate aminotransferase: MjAS7_2809.
* Pyruvate <=> Mercaptopyruvate. Mercaptopyruvate + Thioredoxin <=> Hydrogen sulfide + Pyruvate + Thioredoxin disulfide (R03105, EC 2.8.1.2). Catalysed by thiosulfate/3-mercaptopyruvate sulfurtransferase: MjAS7_1024, MjAS7_2209.
* 3-Sulfinylpyruvate <=> 3-Sulfino-L-alanine. 3-Sulfino-L-alanine + 2-Oxoglutarate <=> 3-Sulfinylpyruvate + L-Glutamate (R02619, EC 2.6.1.1). Catalysed by aspartate aminotransferase: MjAS7_2809.
* Mercaptopyruvate <=> L-Cysteine. L-Cysteine + 2-Oxoglutarate <=> Mercaptopyruvate + Glutamate (R00896, EC 2.6.1.1). Catalysed by aspartate aminotransferase: MjAS7_2809.
* Phosphoenolpyruvate <=> Pyruvate. Nucleoside triphosphate + Pyruvate <=> NDP + Phosphoenolpyruvate (R02320, EC 2.7.1.40). Catalysed by pyruvate kinase: MjAS7_2483.
* Glyoxylate <=> Glycolate. Glycolate + NAD+ <=> Glyoxylate + NADH + H+ (R00717, EC 1.1.1.26). Catalysed by glyoxylate reductase: MjAS7_0870.
* 2-Oxoglutarate <=> Succinyl-CoA. 2-Oxoglutarate + CoA + NAD+ <=> Succinyl-CoA + CO2 + NADH + H+ (R08549, EC 1.2.1.105). Catalysed by dihydrolipoyl dehydrogenase: MjAS7_0271, MjAS7_0310, MjAS7_2082, MjAS7_2649.
* D-Glutamate <=> D-Glutamine. D-Glutamine + H2O <=> D-Glutamate + Ammonia (R01579, EC 3.5.1.2). Catalysed by phosphoribosylformylglycinamidine synthase subunit PurQ / glutaminase: MjAS7_0279.
* 2-Methylpropanoyl-CoA <=> 2-Methylprop-2-enoyl-CoA. 2-Methylpropanoyl-CoA + Acceptor <=> 2-Methylprop-2-enoyl-CoA + Reduced acceptor (R02661, EC 1.3.8.1, 1.3.8.7). Catalysed by butyryl-CoA dehydrogenase: MjAS7_0390; acyl-CoA dehydrogenase: MjAS7_0897, MjAS7_2226.
* 2-Methylprop-2-enoyl-CoA <=> (S)-3-Hydroxyisobutyryl-CoA. 2-Methylprop-2-enoyl-CoA + H2O <=> (S)-3-Hydroxyisobutyryl-CoA (R04224, EC 4.2.1.17). Catalysed by enoyl-CoA hydratase: MjAS7_1064.
* (S)-3-Hydroxyisobutyrate <=> (S)-Methylmalonate semialdehyde. (S)-3-Hydroxyisobutyrate + NAD+ <=> (S)-Methylmalonate semialdehyde + NADH + H+ (R05066, EC 1.1.1.31). Catalysed by 3-hydroxyisobutyrate dehydrogenase: MjAS7_2888.
* (S)-Methylmalonate semialdehyde <=> Propanoyl-CoA. (S)-Methylmalonate semialdehyde + CoA + NAD+ <=> Propanoyl-CoA + CO2 + NADH + H+ (R00935, EC 1.2.1.27). Catalysed by malonate-semialdehyde dehydrogenase (acetylating) / methylmalonate-semialdehyde dehydrogenase: MjAS7_2191.
* 4-Hydroxyphenylacetate <=> 3,4-Dihydroxyphenylacetate. 4-Hydroxyphenylacetate + Oxygen + NADH + H+ <=> 3,4-Dihydroxyphenylacetate + NAD+ + H2O (R02698, EC 1.14.14.9). Catalysed by 4-hydroxyphenylacetate 3-monooxygenase: MjAS7_1859, MjAS7_2927.
* Itaconate <=> Itaconyl-CoA. ATP + Itaconate + CoA <=> ADP + Orthophosphate + Itaconyl-CoA (R02404, EC 6.2.1.5). Catalysed by succinyl-CoA synthetase alpha subunit: MjAS7_2679; succinyl-CoA synthetase beta subunit: MjAS7_2680.
* Guanosine 3'-diphosphate 5'-triphosphate <=> Guanosine 3',5'-bis(diphosphate). Guanosine 3'-diphosphate 5'-triphosphate + H2O <=> Guanosine 3',5'-bis(diphosphate) + Orthophosphate (R03409, EC 3.6.1.11, 3.6.1.40). Catalysed by exopolyphosphatase / guanosine-5'-triphosphate,3'-diphosphate pyrophosphatase: MjAS7_1836.
* GDP <=> GTP. GTP + Pyruvate <=> GDP + Phosphoenolpyruvate (R00430, EC 2.7.1.40). Catalysed by pyruvate kinase: MjAS7_2483.
* GTP <=> 3',5'-Cyclic GMP. GTP <=> 3',5'-Cyclic GMP + Diphosphate (R00434, EC 4.6.1.1). Catalysed by adenylate cyclase, class 2: MjAS7_0593.
* 3',5'-Cyclic GMP <=> GMP. 3',5'-Cyclic GMP + H2O <=> GMP (R01234, EC 3.1.4.17). Catalysed by 3',5'-cyclic-nucleotide phosphodiesterase: MjAS7_2624.
* dGTP <=> dGMP. dGTP + H2O <=> dGMP + Diphosphate (R01855, EC 3.6.1.-). Catalysed by XTP/dITP diphosphohydrolase: MjAS7_0518.
* GTP <=> 2-Amino-5-formylamino-6-(5-phospho-D-ribosylamino)pyrimidin-4(3H)-one. GTP + 3 H2O <=> 2-Amino-5-formylamino-6-(5-phospho-D-ribosylamino)pyrimidin-4(3H)-one + 2 Orthophosphate (R07306, EC 3.5.4.29). Catalysed by GTP cyclohydrolase IIa: MjAS7_0636.
* Folinic acid <=> 5,10-Methenyltetrahydrofolate. ATP + Folinic acid + H+ <=> ADP + Orthophosphate + 5,10-Methenyltetrahydrofolate (R02301, EC 6.3.3.2). Catalysed by 5-formyltetrahydrofolate cyclo-ligase: MjAS7_1240.
* Methanethiol <=> Hydrogen sulfide. Methanethiol + Oxygen + H2O <=> Hydrogen sulfide + Formaldehyde + Hydrogen peroxide (R01851, EC 1.8.3.4). Catalysed by methanethiol oxidase: MjAS7_1816.
* Thiosulfate <=> Sulfite. Thiosulfate + Cyanide ion <=> Sulfite + Thiocyanate (R01931, EC 2.8.1.1). Catalysed by thiosulfate/3-mercaptopyruvate sulfurtransferase: MjAS7_1024, MjAS7_2209.
